Cardiolipin Biosynthesis CL(14:0/20:3(11Z,14Z,17Z)/16:1(9Z)/20:3(11Z,14Z,17Z)) (SMP0276290)

Organism: Mus musculus
Category: Metabolite Pathway / Metabolic

Description
Cardiolipin (CL) is an important component of the inner mitochondrial membrane where it constitutes about 20% of the total lipid composition. It is essential for the optimal function of numerous enzymes that are involved in mitochondrial energy metabolism (Wikipedia). Cardiolipin biosynthesis occurs mainly in the mitochondria, but there also exists an alternative synthesis route for CDP-diacylglycerol that takes place in the endoplasmic reticulum. This second route may supplement this pathway. All membrane-localized enzymes are coloured dark green in the image. First, dihydroxyacetone phosphate (or glycerone phosphate) from glycolysis is used by the cytosolic enzyme glycerol-3-phosphate dehydrogenase [NAD(+)] to synthesize sn-glycerol 3-phosphate. Second, the mitochondrial outer membrane enzyme glycerol-3-phosphate acyltransferase esterifies an acyl-group to the sn-1 position of sn-glycerol 3-phosphate to form 1-acyl-sn-glycerol 3-phosphate (lysophosphatidic acid or LPA). Third, the enzyme 1-acyl-sn-glycerol-3-phosphate acyltransferase converts LPA into phosphatidic acid (PA or 1,2-diacyl-sn-glycerol 3-phosphate) by esterifying an acyl-group to the sn-2 position of the glycerol backbone. PA is then transferred to the inner mitochondrial membrane to continue cardiolipin synthesis. Fourth, magnesium-dependent phosphatidate cytidylyltransferase catalyzes the conversion of PA into CDP-diacylglycerol. Fifth, CDP-diacylglycerol--glycerol-3-phosphate 3-phosphatidyltransferase synthesizes phosphatidylglycerophosphate (PGP). Sixth, phosphatidylglycerophosphatase and protein-tyrosine phosphatase dephosphorylates PGP to form phosphatidylglycerol (PG). Last, cardiolipin synthase catalyzes the synthesis of cardiolipin by transferring a phosphatidyl group from a second CDP-diacylglycerol to PG. It requires a divalent metal cation cofactor.

Reactions among these elements
1. Dihydroxyacetone phosphate + NADH => Glycerol 3-phosphate + NAD; enzyme: Glycerol-3-phosphate dehydrogenase [NAD(+)], cytoplasmic (Gpd1)
2. Tetradecanoyl-CoA  + Glycerol 3-phosphate => Coenzyme A + LysoPA(14:0/0:0); enzyme: Glycerol-3-phosphate acyltransferase (Gpam), glycerol-3-phosphate acyltransferase

Proteins
Glycerol-3-phosphate dehydrogenase [NAD(+)], cytoplasmic (Gpd1, P13707); Glycerol-3-phosphate dehydrogenase [NAD(+)], cytoplasmic (Gpd1, Q5DTS5); 1-Acyl-sn-glycerol-3-phosphate acyltransferase epsilon (Agpat5, Q9D1E8); 1-acyl-sn-glycerol-3-phosphate acyltransferase epsilon (Agpat5, Q8CGN6); Phosphatidate cytidylyltransferase 2 (Cds2, Q99L43); Phosphatidate cytidylyltransferase 2 (Cds2, Q6NSU1); CDP-diacylglycerol--glycerol-3-phosphate 3-phosphatidyltransferase, mitochondrial (Pgs1, Q8BHF7); CDP-diacylglycerol--glycerol-3-phosphate 3-phosphatidyltransferase, mitochondrial (Pgs1, Q8R4R7); Phosphatidylglycerophosphatase and protein-tyrosine phosphatase 1 (Ptpmt1, Q66GT5); Phosphatidylglycerophosphatase and protein-tyrosine phosphatase 1 (Ptpmt1, Q9D622); Glycerol-3-phosphate acyltransferase; Cardiolipin synthase

Genes in the diagram
Gpam, Crls1

Metabolites
Coenzyme A; Cytidine monophosphate; Cytidine triphosphate; Dihydroxyacetone phosphate; Eicosatrienoyl-CoA; Glycerol 3-phosphate; Hydrogen Ion; LysoPA(14:0/0:0); NAD; NADH; PG(16:0/16:0); Phosphate; Pyrophosphate; Tetradecanoyl-CoA ; Water

References
PMID 3027100, PMID 3755721, PMID 3015943, PMID 1721057, PMID 16682971, PMID 16141072